Metabolic pathways - Coxiella burnetii CbuK_Q154 (part 5 of 5)
KEGG pathway cbc01100
Organism: Coxiella burnetii CbuK_Q154 (Prokaryotes > Bacteria > other Gammaproteobacteria > Coxiella)
Derived from the reference map by orthology, which does not show that the pathway is active here.

Further reactions
  UMP <=> Uridine. dTTP + Uridine <=> dTDP + UMP (R02097). Catalysed by uridine kinase: udk.
  UMP <=> Uridine. dCTP + Uridine <=> dCDP + UMP (R02327). Catalysed by uridine kinase: udk.
  UMP <=> Uridine. dUTP + Uridine <=> dUDP + UMP (R02332). Catalysed by uridine kinase: udk.
  Thiamin diphosphate <=> Thiamin triphosphate. Thiamin diphosphate + ADP <=> Thiamin triphosphate + AMP (R11319, EC 2.7.4.3). Catalysed by adenylate kinase: adk.
  Inositol 1-phosphate <=> myo-Inositol. Inositol 1-phosphate + H2O <=> myo-Inositol + Orthophosphate (R01185, EC 3.1.3.25). Catalysed by myo-inositol-1(or 4)-monophosphatase: suhB.
  Menaquinone <=> Menaquinol. Menaquinone + H+ + NADH <=> Menaquinol + NAD+ (R02964, EC 1.6.5.2). Catalysed by NAD(P)H dehydrogenase (quinone): wrbA (CbuK_1809).
  2-Polyprenyl-6-methoxyphenol <=> 2-Polyprenyl-6-methoxy-1,4-benzoquinone. 2-Polyprenyl-6-methoxyphenol + Oxygen <=> 2-Polyprenyl-6-methoxy-1,4-benzoquinone + H2O (R08773, EC 1.14.13.-). Catalysed by 2-octaprenyl-6-methoxyphenol hydroxylase: visC.2.
  2-Polyprenyl-6-methoxy-1,4-benzoquinone <=> 2-Polyprenyl-3-methyl-6-methoxy-1,4-benzoquinone. 2-Polyprenyl-6-methoxy-1,4-benzoquinone + S-Adenosyl-L-methionine <=> 2-Polyprenyl-3-methyl-6-methoxy-1,4-benzoquinone + S-Adenosyl-L-homocysteine (R08774). Catalysed by demethylmenaquinone methyltransferase / 2-methoxy-6-polyprenyl-1,4-benzoquinol methylase: ubiE.
  2-Polyprenyl-3-methyl-6-methoxy-1,4-benzoquinone <=> 2-Polyprenyl-3-methyl-5-hydroxy-6-methoxy-1,4-benzoquinone. 2-Polyprenyl-3-methyl-6-methoxy-1,4-benzoquinone + Reduced acceptor + Oxygen <=> 2-Polyprenyl-3-methyl-5-hydroxy-6-methoxy-1,4-benzoquinone + Acceptor + H2O (R08775, EC 1.14.13.-). Catalysed by 3-demethoxyubiquinol 3-hydroxylase: CbuK_0170.
  Links Ubiquinol and Ubiquinone. 2 Ubiquinol + Oxygen + 4 H+ <=> 2 Ubiquinone + 2 H2O + 4 H+ (R11325, EC 7.1.1.7). Catalysed by cytochrome bd ubiquinol oxidase subunit I: cydA1.2 (CbuK_0873); cytochrome bd ubiquinol oxidase subunit II: cybB1.1 (CbuK_0409), cybB1.2 (CbuK_0872).
  Links Ubiquinol and Ubiquinone. 2 Ubiquinol + Oxygen + 8 H+ <=> 2 Ubiquinone + 2 H2O + 8 H+ (R11335, EC 7.1.1.3). Catalysed by cytochrome o ubiquinol oxidase subunit II: cyoA (CbuK_0797); cytochrome o ubiquinol oxidase subunit I: cyoB (CbuK_0798).
  meso-2,6-Diaminoheptanedioate <=> UDP-N-acetylmuramoyl-L-alanyl-gamma-D-glutamyl-meso-2,6-diaminopimelate. ATP + UDP-N-acetylmuramoyl-L-alanyl-D-glutamate + meso-2,6-Diaminoheptanedioate <=> ADP + Orthophosphate + UDP-N-acetylmuramoyl-L-alanyl-gamma-D-glutamyl-meso-2,6-diaminopimelate (R02788, EC 6.3.2.13). Catalysed by UDP-N-acetylmuramoyl-L-alanyl-D-glutamate--2,6-diaminopimelate ligase: murE (CbuK_1928).
  UDP-N-acetylmuramoyl-L-alanyl-gamma-D-glutamyl-meso-2,6-diaminopimelate <=> UDP-N-acetylmuramoyl-L-alanyl-D-glutamyl-6-carboxy-L-lysyl-D-alanyl-D-alanine. ATP + UDP-N-acetylmuramoyl-L-alanyl-gamma-D-glutamyl-meso-2,6-diaminopimelate + D-Alanyl-D-alanine <=> ADP + Orthophosphate + UDP-N-acetylmuramoyl-L-alanyl-D-glutamyl-6-carboxy-L-lysyl-D-alanyl-D-alanine (R04617, EC 6.3.2.10). Catalysed by UDP-N-acetylmuramoyl-tripeptide--D-alanyl-D-alanine ligase: murF (CbuK_1927).
  UDP-N-acetylmuramoyl-L-alanyl-D-glutamyl-6-carboxy-L-lysyl-D-alanyl-D-alanine <=> Undecaprenyl-diphospho-N-acetylmuramoyl-L-alanyl-D-glutamyl-meso-2,6-diaminopimeloyl-D-alanyl-D-alanine. UDP-N-acetylmuramoyl-L-alanyl-D-glutamyl-6-carboxy-L-lysyl-D-alanyl-D-alanine + di-trans,poly-cis-Undecaprenyl phosphate <=> UMP + Undecaprenyl-diphospho-N-acetylmuramoyl-L-alanyl-D-glutamyl-meso-2,6-diaminopimeloyl-D-alanyl-D-alanine (R05630, EC 2.7.8.13). Catalysed by phospho-N-acetylmuramoyl-pentapeptide-transferase: mray (CbuK_1926).
  Undecaprenyl-diphospho-N-acetylmuramoyl-L-alanyl-D-glutamyl-meso-2,6-diaminopimeloyl-D-alanyl-D-alanine <=> Undecaprenyl-diphospho-N-acetylmuramoyl-(N-acetylglucosamine)-L-alanyl-D-glutamyl-meso-2,6-diaminopimeloyl-D-alanyl-D-alanine. Undecaprenyl-diphospho-N-acetylmuramoyl-L-alanyl-D-glutamyl-meso-2,6-diaminopimeloyl-D-alanyl-D-alanine + UDP-N-acetyl-alpha-D-glucosamine <=> Undecaprenyl-diphospho-N-acetylmuramoyl-(N-acetylglucosamine)-L-alanyl-D-glutamyl-meso-2,6-diaminopimeloyl-D-alanyl-D-alanine + UDP (R05032, EC 2.4.1.227). Catalysed by UDP-N-acetylglucosamine--N-acetylmuramyl-(pentapeptide) pyrophosphoryl-undecaprenol N-acetylglucosamine transferase: murG (CbuK_1919).
  alpha,alpha-Trehalose <=> D-Glucose. alpha,alpha-Trehalose + H2O <=> 2 D-Glucose (R00010, EC 3.2.1.28). Catalysed by alpha,alpha-trehalase: treA (CbuK_1209).
  3-Hydroxyanthranilate <=> Cinnavalininate. 2 3-Hydroxyanthranilate + 4 Oxygen <=> Cinnavalininate + 2 Superoxide + 2 Hydrogen peroxide + 2 H+ (R02670, EC 1.11.1.6). Catalysed by catalase: katE (CbuK_0476).
  Nicotinate D-ribonucleotide <=> Nicotinate. Nicotinate D-ribonucleotide + Diphosphate + ADP + Orthophosphate <=> Nicotinate + 5-Phospho-alpha-D-ribose 1-diphosphate + ATP + H2O + H+ (R01724, EC 6.3.4.21). Catalysed by nicotinate phosphoribosyltransferase: CbuK_0807.
  Nicotinate <=> Nicotinamide. Nicotinamide + H2O <=> Nicotinate + Ammonia (R01268, EC 3.5.1.19). Catalysed by nicotinamidase/pyrazinamidase: CbuK_0806.
  Nicotinate D-ribonucleotide <=> Nicotinate D-ribonucleoside. Nicotinate D-ribonucleotide + H2O <=> Nicotinate D-ribonucleoside + Orthophosphate (R03346, EC 3.1.3.5). Catalysed by 5'-nucleotidase: CbuK_1094; 5'/3'-nucleotidase: surE.
  Nicotinate D-ribonucleoside <=> Nicotinate. Nicotinate D-ribonucleoside + Orthophosphate <=> Nicotinate + alpha-D-Ribose 1-phosphate + H+ (R02295, EC 2.4.2.1). Catalysed by purine-nucleoside phosphorylase: xapA.
  NAD+ <=> NADP+. ATP + NAD+ <=> ADP + NADP+ (R00104, EC 2.7.1.23). Catalysed by NAD+ kinase: CbuK_1159.
  NAD+ <=> NADP+. NADPH + NAD+ + H+ <=> NADP+ + NADH + H+ (R13176, EC 7.1.1.1). Catalysed by proton-translocating NAD(P)+ transhydrogenase subunit alpha: CbuK_0063, pntAB (CbuK_0065); proton-translocating NAD(P)+ transhydrogenase subunit beta: pntB (CbuK_0066).
  dGDP <=> dGTP. dGTP + Pyruvate <=> dGDP + Phosphoenolpyruvate (R01858, EC 2.7.1.40). Catalysed by pyruvate kinase: pyk.
  dGDP <=> dGMP. ATP + dGMP <=> ADP + dGDP (R02090, EC 2.7.4.8). Catalysed by guanylate kinase: gmk.
  dCDP <=> dCMP. ATP + dCMP <=> ADP + dCDP (R01665, EC 2.7.4.25). Catalysed by CMP/dCMP kinase: cmk.
  4-Methyl-2-oxopentanoate <=> L-Leucine. L-Leucine + H2O + NAD+ <=> 4-Methyl-2-oxopentanoate + Ammonia + NADH + H+ (R01088, EC 1.4.1.9). Catalysed by leucine dehydrogenase: CbuK_1615.
  Links Enzyme N6-(lipoyl)lysine + 4-Methyl-2-oxopentanoate and [Dihydrolipoyllysine-residue (2-methylpropanoyl)transferase] S-(3-methylbutanoyl)dihydrolipoyllysine. 4-Methyl-2-oxopentanoate + Enzyme N6-(lipoyl)lysine <=> [Dihydrolipoyllysine-residue (2-methylpropanoyl)transferase] S-(3-methylbutanoyl)dihydrolipoyllysine + CO2 (R01702, EC 1.2.4.4). Catalysed by 2-oxoisovalerate dehydrogenase E1 component subunit alpha: CbuK_1616; 2-oxoisovalerate dehydrogenase E1 component subunit beta: CbuK_1617.
  L-Alanine <=> Pyruvate. L-Alanine + NAD+ + H2O <=> Pyruvate + Ammonia + NADH + H+ (R00396, EC 1.4.1.1). Catalysed by alanine dehydrogenase: ald (CbuK_0982).
  L-Alanine <=> D-Alanine (R00401, EC 5.1.1.1). Catalysed by alanine racemase: alr (CbuK_0736).
  Indole <=> L-Tryptophan. L-Serine + Indole <=> L-Tryptophan + H2O (R00674, EC 4.2.1.20). Catalysed by tryptophan synthase alpha chain: trpA; tryptophan synthase beta chain: trpBF.
  Pyridoxal phosphate <=> Pyridoxamine phosphate. Pyridoxamine phosphate + H2O + Oxygen <=> Pyridoxal phosphate + Ammonia + Hydrogen peroxide (R00277, EC 1.4.3.5). Catalysed by pyridoxamine 5'-phosphate oxidase: pdxH.
  O-Phospho-L-serine <=> L-Cysteine. O-Phospho-L-serine + Hydrogen sulfide <=> L-Cysteine + Orthophosphate (R07274, EC 2.5.1.47). Catalysed by cysteine synthase: CbuK_2075.
  Thymidine <=> dTMP. ATP + Thymidine <=> ADP + dTMP (R01567, EC 2.7.1.21). Catalysed by thymidine kinase: tdk (CbuK_2112).
  Thymidine <=> dTMP. dTMP + H2O <=> Thymidine + Orthophosphate (R01569, EC 3.1.3.5). Catalysed by 5'-nucleotidase: CbuK_1094; 5'/3'-nucleotidase: surE.
  7,8-Diaminononanoate <=> 8-Amino-7-(carboxyamino)nonanoate. 7,8-Diaminononanoate + CO2 <=> 8-Amino-7-(carboxyamino)nonanoate (R12933, EC 6.3.3.3). Catalysed by dethiobiotin synthetase: bioD.
  3-Hydroxypimeloyl-CoA <=> 3-Oxopimeloyl-CoA. 3-Hydroxypimeloyl-CoA + NAD+ <=> 3-Oxopimeloyl-CoA + NADH + H+ (R05305, EC 1.1.1.35). Catalysed by 3-hydroxyacyl-CoA dehydrogenase / enoyl-CoA hydratase / 3-hydroxybutyryl-CoA epimerase: yfcX.
  Biotin <=> Biotinyl-5'-AMP. ATP + Biotin <=> Diphosphate + Biotinyl-5'-AMP (R01074, EC 6.3.4.15). Catalysed by BirA family transcriptional regulator, biotin operon repressor / biotin---[acetyl-CoA-carboxylase] ligase: birA (CbuK_0840).
  Biotinyl-5'-AMP <=> Holo-[carboxylase]. Biotinyl-5'-AMP + Apo-[carboxylase] <=> AMP + Holo-[carboxylase] (R05145, EC 6.3.4.15). Catalysed by BirA family transcriptional regulator, biotin operon repressor / biotin---[acetyl-CoA-carboxylase] ligase: birA.
  HCO3- <=> CO2. HCO3- + H+ <=> CO2 + H2O (R10092, EC 4.2.1.1). Catalysed by carbonic anhydrase: CbuK_1915.
  S-Adenosyl-L-homocysteine <=> S-Inosyl-L-homocysteine. S-Adenosyl-L-homocysteine + H2O <=> S-Inosyl-L-homocysteine + Ammonia (R00193, EC 3.5.4.28). Catalysed by 5-methylthioadenosine/S-adenosylhomocysteine deaminase: CbuK_1316.
  Tetrahydrobiopterin <=> 7,8-Dihydrobiopterin. Tetrahydrobiopterin + NADP+ <=> 7,8-Dihydrobiopterin + NADPH + H+ (R11765, EC 1.5.1.3). Catalysed by dihydrofolate reductase: folA.
  L-Ornithine <=> L-Proline. L-Ornithine <=> L-Proline + Ammonia (R00671, EC 4.3.1.12). Catalysed by ornithine cyclodeaminase: arcB (CbuK_0280).
  D-Tagatose 6-phosphate <=> D-Tagatose 1,6-bisphosphate. D-Tagatose 6-phosphate + ATP <=> D-Tagatose 1,6-bisphosphate + ADP (R03236, EC 2.7.1.11). Catalysed by 6-phosphofructokinase 1: pfkA; ATP-dependent phosphofructokinase / diphosphate-dependent phosphofructokinase: CbuK_1135.
  D-Tagatose 6-phosphate <=> D-Tagatose 1,6-bisphosphate. CTP + D-Tagatose 6-phosphate <=> CDP + D-Tagatose 1,6-bisphosphate (R03237, EC 2.7.1.11). Catalysed by 6-phosphofructokinase 1: pfkA.
  D-Tagatose 6-phosphate <=> D-Tagatose 1,6-bisphosphate. UTP + D-Tagatose 6-phosphate <=> UDP + D-Tagatose 1,6-bisphosphate (R03238, EC 2.7.1.11). Catalysed by 6-phosphofructokinase 1: pfkA.
  D-Tagatose 6-phosphate <=> D-Tagatose 1,6-bisphosphate. ITP + D-Tagatose 6-phosphate <=> IDP + D-Tagatose 1,6-bisphosphate (R03239, EC 2.7.1.11). Catalysed by 6-phosphofructokinase 1: pfkA.
  myo-Inositol 4-phosphate <=> myo-Inositol. myo-Inositol 4-phosphate + H2O <=> myo-Inositol + Orthophosphate (R01186, EC 3.1.3.25). Catalysed by myo-inositol-1(or 4)-monophosphatase: suhB.
  Putrescine <=> N-Acetylputrescine. Acetyl-CoA + Putrescine <=> CoA + N-Acetylputrescine (R01154, EC 2.3.1.57). Catalysed by diamine N-acetyltransferase: speG (CbuK_0332).
  N1-(3-Aminopropyl)agmatine <=> Spermidine. N1-(3-Aminopropyl)agmatine + H2O <=> Spermidine + Urea (R10347, EC 3.5.3.24). Catalysed by N1-aminopropylagmatine ureohydrolase: sepB (CbuK_1536).
  L-Glutamate 5-semialdehyde <=> L-Glutamate. L-Glutamate 5-semialdehyde + NAD+ + H2O <=> L-Glutamate + NADH + H+ (R00245, EC 1.2.1.88). Catalysed by RHH-type transcriptional regulator, proline utilization regulon repressor / proline dehydrogenase / delta 1-pyrroline-5-carboxylate dehydrogenase: putA.
  3'-Phosphoadenylyl sulfate <=> Adenylyl sulfate. 3'-Phosphoadenylyl sulfate + H2O <=> Adenylyl sulfate + Orthophosphate (R00508, EC 3.1.3.7). Catalysed by 3'(2'), 5'-bisphosphate nucleotidase: cysQ1.1 (CbuK_1240), cysQ1.2 (CbuK_1553).
  sn-Glycerol 3-phosphate <=> Glycerone phosphate. sn-Glycerol 3-phosphate + NAD+ <=> Glycerone phosphate + NADH + H+ (R00842, EC 1.1.1.94). Catalysed by glycerol-3-phosphate dehydrogenase (NAD(P)+): gpsA (CbuK_1746).
  sn-Glycerol 3-phosphate <=> Glycerone phosphate. sn-Glycerol 3-phosphate + NADP+ <=> Glycerone phosphate + NADPH + H+ (R00844, EC 1.1.1.94). Catalysed by glycerol-3-phosphate dehydrogenase (NAD(P)+): gpsA.
  sn-Glycerol 3-phosphate <=> Glycerol. ATP + Glycerol <=> ADP + sn-Glycerol 3-phosphate (R00847, EC 2.7.1.30). Catalysed by glycerol kinase: glpK (CbuK_0905).
  sn-Glycerol 3-phosphate <=> 1-Acyl-sn-glycerol 3-phosphate. Acyl phosphate + sn-Glycerol 3-phosphate <=> 1-Acyl-sn-glycerol 3-phosphate + Orthophosphate (R12241, EC 2.3.1.275). Catalysed by acyl phosphate:glycerol-3-phosphate acyltransferase: CbuK_1100.
  Acylglycerone phosphate <=> O-Alkylglycerone phosphate. Acylglycerone phosphate + Long-chain alcohol <=> O-Alkylglycerone phosphate + Long-chain acid anion (R04311, EC 2.5.1.26). Catalysed by alkyldihydroxyacetonephosphate synthase: CbuK_0216.
  1-Organyl-2-lyso-sn-glycero-3-phosphocholine <=> 1-Radyl-2-acyl-sn-glycero-3-phosphocholine. 1-Radyl-2-acyl-sn-glycero-3-phosphocholine + H2O <=> 1-Organyl-2-lyso-sn-glycero-3-phosphocholine + Carboxylate (R07387, EC 3.1.1.4). Catalysed by phospholipase A1/A2: CbuK_1371.
  CDP-diacylglycerol <=> Phosphatidylglycerophosphate. CDP-diacylglycerol + sn-Glycerol 3-phosphate <=> CMP + Phosphatidylglycerophosphate (R01801, EC 2.7.8.5). Catalysed by CDP-diacylglycerol---glycerol-3-phosphate 3-phosphatidyltransferase: pgsA (CbuK_0808).
  Cardiolipin <=> Phosphatidylglycerol. 2 Phosphatidylglycerol <=> Cardiolipin + Glycerol (R07390, EC 2.7.8.-). Catalysed by cardiolipin synthase A/B: cls (CbuK_1960).
  D-Glucose 6-phosphate <=> D-Fructose 6-phosphate (R00771, EC 5.3.1.9). Catalysed by glucose-6-phosphate isomerase: pgi.
  Cys-Gly <=> Glycine + L-Cysteine. Cys-Gly + H2O <=> L-Cysteine + Glycine (R00899, EC 3.4.11.1, 3.4.11.2). Catalysed by leucyl aminopeptidase: CbuK_1265; aminopeptidase N: pepN (CbuK_0534).
  Glutathione <=> R-S-Glutathione. RX + Glutathione <=> Halide + R-S-Glutathione (R03522, EC 2.5.1.18). Catalysed by glutathione S-transferase: CbuK_0687.
  R-S-Cysteinylglycine <=> S-Substituted L-cysteine. R-S-Cysteinylglycine + H2O <=> S-Substituted L-cysteine + Glycine (R04951, EC 3.4.11.1, 3.4.11.2). Catalysed by leucyl aminopeptidase: CbuK_1265; aminopeptidase N: pepN.
  4-Hydroxy-2-oxoglutarate <=> Glyoxylate. 4-Hydroxy-2-oxoglutarate <=> Pyruvate + Glyoxylate (R00470, EC 4.1.3.42). Catalysed by 2-dehydro-3-deoxyphosphogluconate aldolase / (4S)-4-hydroxy-2-oxoglutarate aldolase: eda.
  L-Asparagine <=> L-Aspartate. ATP + L-Aspartate + L-Glutamine + H2O <=> AMP + Diphosphate + L-Asparagine + L-Glutamate (R00578, EC 6.3.5.4). Catalysed by asparagine synthase (glutamine-hydrolysing): asnB1.1 (CbuK_0699), asnB1.2 (CbuK_0708).
  ITP <=> IMP. ITP + H2O <=> IMP + Diphosphate (R00720, EC 3.6.1.66). Catalysed by XTP/dITP diphosphohydrolase: CbuK_1988.
  ITP <=> IDP. ATP + IDP <=> ADP + ITP (R00722, EC 2.7.4.6). Catalysed by nucleoside-diphosphate kinase: ndk.
  Dolichyl phosphate D-mannose <=> GDP-mannose + Dolichyl phosphate. GDP-mannose + Dolichyl phosphate <=> GDP + Dolichyl phosphate D-mannose (R01009, EC 2.4.1.83). Catalysed by dolichol-phosphate mannosyltransferase: CbuK_1564.
  ADP-ribose <=> D-Ribose 5-phosphate. ADP-ribose + H2O <=> AMP + D-Ribose 5-phosphate (R01054, EC 3.6.1.-). Catalysed by ADP compounds hydrolase: nudE (CbuK_1241).
  D-Xylose <=> D-Xylulose (R01432, EC 5.3.1.5). Catalysed by xylose isomerase: xylA.
  Deoxycytidine <=> dCMP. dCMP + H2O <=> Deoxycytidine + Orthophosphate (R01664, EC 3.1.3.5). Catalysed by 5'-nucleotidase: CbuK_1094; 5'/3'-nucleotidase: surE.
  Pyridoxal <=> Pyridoxamine. Pyridoxamine + H2O + Oxygen <=> Pyridoxal + Ammonia + Hydrogen peroxide (R01710, EC 1.4.3.5). Catalysed by pyridoxamine 5'-phosphate oxidase: pdxH.
  Pyridoxal <=> Pyridoxine. Pyridoxine + Oxygen <=> Pyridoxal + Hydrogen peroxide (R01711, EC 1.4.3.5). Catalysed by pyridoxamine 5'-phosphate oxidase: pdxH.
  (R)-S-Lactoylglutathione <=> (R)-Lactate. (R)-S-Lactoylglutathione + H2O <=> Glutathione + (R)-Lactate (R01736, EC 3.1.2.6). Catalysed by hydroxyacylglutathione hydrolase: CbuK_0511.
  Arachidonate <=> Phosphatidylcholine. Phosphatidylcholine + H2O <=> 1-Acyl-sn-glycero-3-phosphocholine + Arachidonate (R01317, EC 3.1.1.4). Catalysed by phospholipase A1/A2: CbuK_1371.
  Nicotinamide-beta-riboside <=> Nicotinamide. Nicotinamide-beta-riboside + Orthophosphate <=> Nicotinamide + alpha-D-Ribose 1-phosphate (R02294, EC 2.4.2.1). Catalysed by purine-nucleoside phosphorylase: xapA.
  Nicotinamide-beta-riboside <=> Nicotinamide D-ribonucleotide. Nicotinamide D-ribonucleotide + H2O <=> Nicotinamide-beta-riboside + Orthophosphate (R02323, EC 3.1.3.5). Catalysed by 5'-nucleotidase: CbuK_1094; 5'/3'-nucleotidase: surE.
  Nicotinamide D-ribonucleotide <=> NAD+. ATP + Nicotinamide D-ribonucleotide <=> Diphosphate + NAD+ (R00137, EC 2.7.7.18). Catalysed by nicotinate-nucleotide adenylyltransferase: nadD.
  Nicotinamide D-ribonucleotide <=> Nicotinate D-ribonucleotide. Nicotinamide D-ribonucleotide + H2O <=> Nicotinate D-ribonucleotide + Ammonia (R02322, EC 3.5.1.42). Catalysed by nicotinamide-nucleotide amidase: CbuK_0783.
  Deoxyuridine <=> dUMP. ATP + Deoxyuridine <=> ADP + dUMP (R02099, EC 2.7.1.21). Catalysed by thymidine kinase: tdk.
  Deoxyuridine <=> dUMP. dUMP + H2O <=> Deoxyuridine + Orthophosphate (R02102, EC 3.1.3.5). Catalysed by 5'-nucleotidase: CbuK_1094; 5'/3'-nucleotidase: surE.
  Deoxyuridine <=> Uracil. Deoxyuridine + Orthophosphate <=> Uracil + 2-Deoxy-D-ribose 1-phosphate (R02484, EC 2.4.2.3, 2.4.2.1). Catalysed by uridine phosphorylase: CbuK_1522; purine-nucleoside phosphorylase: xapA.
  beta-D-Fructose 6-phosphate <=> alpha-D-Glucose 6-phosphate. alpha-D-Glucose 6-phosphate <=> beta-D-Fructose 6-phosphate (R02740, EC 5.3.1.9). Catalysed by glucose-6-phosphate isomerase: pgi.
  2-Deoxy-D-ribose 5-phosphate <=> D-Glyceraldehyde 3-phosphate. 2-Deoxy-D-ribose 5-phosphate <=> D-Glyceraldehyde 3-phosphate + Acetaldehyde (R01066, EC 4.1.2.4). Catalysed by deoxyribose-phosphate aldolase: deoC (CbuK_0205).
  3-Oxoacyl-[acyl-carrier protein] <=> (3R)-3-Hydroxyacyl-[acyl-carrier protein]. (3R)-3-Hydroxyacyl-[acyl-carrier protein] + NADP+ <=> 3-Oxoacyl-[acyl-carrier protein] + NADPH + H+ (R02767, EC 1.1.1.100). Catalysed by 3-oxoacyl-[acyl-carrier protein] reductase: fabG, CbuK_1552, CbuK_1742.
  (3R)-3-Hydroxyacyl-[acyl-carrier protein] <=> trans-2,3-Dehydroacyl-[acyl-carrier protein]. (3R)-3-Hydroxyacyl-[acyl-carrier protein] <=> trans-2,3-Dehydroacyl-[acyl-carrier protein] + H2O (R10208, EC 4.2.1.59). Catalysed by 3-hydroxyacyl-[acyl-carrier protein] dehydratase / trans-2-decenoyl-[acyl-carrier protein] isomerase: fabA; 3-hydroxyacyl-[acyl-carrier-protein] dehydratase: CbuK_0224, fabZ.
  UDP-N-acetylmuramoyl-L-alanine <=> UDP-N-acetylmuramoyl-L-alanyl-D-glutamate. ATP + UDP-N-acetylmuramoyl-L-alanine + D-Glutamate <=> ADP + Orthophosphate + UDP-N-acetylmuramoyl-L-alanyl-D-glutamate (R02783, EC 6.3.2.9). Catalysed by UDP-N-acetylmuramoylalanine--D-glutamate ligase: murD (CbuK_1922).
  UDP-N-acetylmuramoyl-L-alanyl-gamma-D-glutamyl-L-lysine <=> UDPMurNAc(oyl-L-Ala-D-gamma-Glu-L-Lys-D-Ala-D-Ala). ATP + UDP-N-acetylmuramoyl-L-alanyl-gamma-D-glutamyl-L-lysine + D-Alanyl-D-alanine <=> ADP + Orthophosphate + UDPMurNAc(oyl-L-Ala-D-gamma-Glu-L-Lys-D-Ala-D-Ala) (R04573, EC 6.3.2.10). Catalysed by UDP-N-acetylmuramoyl-tripeptide--D-alanyl-D-alanine ligase: murF.
  UDPMurNAc(oyl-L-Ala-D-gamma-Glu-L-Lys-D-Ala-D-Ala) <=> MurAc(oyl-L-Ala-D-gamma-Glu-L-Lys-D-Ala-D-Ala)-diphospho-undecaprenol. UDPMurNAc(oyl-L-Ala-D-gamma-Glu-L-Lys-D-Ala-D-Ala) + di-trans,poly-cis-Undecaprenyl phosphate <=> UMP + MurAc(oyl-L-Ala-D-gamma-Glu-L-Lys-D-Ala-D-Ala)-diphospho-undecaprenol (R05629, EC 2.7.8.13). Catalysed by phospho-N-acetylmuramoyl-pentapeptide-transferase: mray.
  MurAc(oyl-L-Ala-D-gamma-Glu-L-Lys-D-Ala-D-Ala)-diphospho-undecaprenol <=> Undecaprenyl-diphospho-N-acetylmuramoyl-(N-acetylglucosamine)-L-alanyl-gamma-D-glutamyl-L-lysyl-D-alanyl-D-alanine. MurAc(oyl-L-Ala-D-gamma-Glu-L-Lys-D-Ala-D-Ala)-diphospho-undecaprenol + UDP-N-acetyl-alpha-D-glucosamine <=> Undecaprenyl-diphospho-N-acetylmuramoyl-(N-acetylglucosamine)-L-alanyl-gamma-D-glutamyl-L-lysyl-D-alanyl-D-alanine + UDP (R05662, EC 2.4.1.227). Catalysed by UDP-N-acetylglucosamine--N-acetylmuramyl-(pentapeptide) pyrophosphoryl-undecaprenol N-acetylglucosamine transferase: murG.
  XTP <=> Xanthosine 5'-phosphate. XTP + H2O <=> Xanthosine 5'-phosphate + Diphosphate (R02720, EC 3.6.1.66). Catalysed by XTP/dITP diphosphohydrolase: CbuK_1988.
  Pantetheine <=> Pantetheine 4'-phosphate. ATP + Pantetheine <=> ADP + Pantetheine 4'-phosphate (R02971, EC 2.7.1.33). Catalysed by type I pantothenate kinase: coaA.
  UDP-N-acetylmuramoyl-L-alanine <=> UDP-N-acetylmuramate. ATP + UDP-N-acetylmuramate + L-Alanine <=> ADP + Orthophosphate + UDP-N-acetylmuramoyl-L-alanine (R03193, EC 6.3.2.8). Catalysed by UDP-N-acetylmuramate--alanine ligase: murC (CbuK_1918).
  3'-AMP <=> Adenosine. 3'-AMP + H2O <=> Adenosine + Orthophosphate (R01562, EC 3.1.3.6). Catalysed by 5'/3'-nucleotidase: surE.
  3'-UMP <=> Uridine. 3'-UMP + H2O <=> Uridine + Orthophosphate (R01877, EC 3.1.3.6). Catalysed by 5'/3'-nucleotidase: surE.
  Carbamate <=> Carbamoyl phosphate. ATP + Carbamate <=> ADP + Carbamoyl phosphate (R01395, EC 6.3.5.5). Catalysed by carbamoyl-phosphate synthase large subunit: carB; carbamoyl-phosphate synthase small subunit: carA.
  L-Selenocysteine <=> L-Alanine + Hydrogen selenide. L-Selenocysteine + Reduced acceptor <=> Hydrogen selenide + L-Alanine + Acceptor (R03599, EC 4.4.1.16). Catalysed by cysteine desulfurase / selenocysteine lyase: csdB (CbuK_1219).
  Linoleate <=> Phosphatidylcholine. Phosphatidylcholine + H2O <=> 1-Acyl-sn-glycero-3-phosphocholine + Linoleate (R07064, EC 3.1.1.4). Catalysed by phospholipase A1/A2: CbuK_1371.
  Phylloquinone <=> Phylloquinol. Phylloquinone + NADH + H+ <=> Phylloquinol + NAD+ (R03816, EC 1.6.5.2). Catalysed by NAD(P)H dehydrogenase (quinone): wrbA.
  Glutaminyl-tRNA <=> L-Glutamyl-tRNA(Gln). Glutaminyl-tRNA + L-Glutamate + Orthophosphate + ADP <=> L-Glutamyl-tRNA(Gln) + L-Glutamine + ATP + H2O (R03905, EC 6.3.5.7). Catalysed by aspartyl-tRNA(Asn)/glutamyl-tRNA(Gln) amidotransferase subunit A: gatA (CbuK_1705); aspartyl-tRNA(Asn)/glutamyl-tRNA(Gln) amidotransferase subunit B: gatB (CbuK_1706); aspartyl-tRNA(Asn)/glutamyl-tRNA(Gln) amidotransferase subunit C: gatC (CbuK_1704).
  L-Glutamyl-tRNA(Gln) <=> L-Glutamate. ATP + L-Glutamate + tRNA(Gln) <=> AMP + Diphosphate + L-Glutamyl-tRNA(Gln) (R03651, EC 6.1.1.24). Catalysed by nondiscriminating glutamyl-tRNA synthetase: gltX1.
  3'-CMP <=> Cytidine. 3'-CMP + H2O <=> Cytidine + Orthophosphate (R02370, EC 3.1.3.6). Catalysed by 5'/3'-nucleotidase: surE.
  3-Hydroxyisovaleryl-CoA <=> 3-Methylcrotonyl-CoA. 3-Hydroxyisovaleryl-CoA <=> 3-Methylcrotonyl-CoA + H2O (R04137, EC 4.2.1.17). Catalysed by 3-hydroxyacyl-CoA dehydrogenase / enoyl-CoA hydratase / 3-hydroxybutyryl-CoA epimerase: yfcX.
  (2S,3S)-3-Hydroxy-2-methylbutanoyl-CoA <=> 2-Methylacetoacetyl-CoA. (2S,3S)-3-Hydroxy-2-methylbutanoyl-CoA + NAD+ <=> 2-Methylacetoacetyl-CoA + NADH + H+ (R04203, EC 1.1.1.35). Catalysed by 3-hydroxyacyl-CoA dehydrogenase / enoyl-CoA hydratase / 3-hydroxybutyryl-CoA epimerase: yfcX.
  (2S,3S)-3-Hydroxy-2-methylbutanoyl-CoA <=> 2-Methylbut-2-enoyl-CoA. (2S,3S)-3-Hydroxy-2-methylbutanoyl-CoA <=> 2-Methylbut-2-enoyl-CoA + H2O (R04204, EC 4.2.1.17). Catalysed by 3-hydroxyacyl-CoA dehydrogenase / enoyl-CoA hydratase / 3-hydroxybutyryl-CoA epimerase: yfcX.
  L-Selenocystathionine <=> Selenohomocysteine. L-Selenocystathionine + H2O <=> Selenohomocysteine + Ammonia + Pyruvate (R04941, EC 4.4.1.13). Catalysed by cysteine-S-conjugate beta-lyase: metC.
  Selenohomocysteine <=> L-Selenomethionine. Selenohomocysteine + 5-Methyltetrahydropteroyltri-L-glutamate <=> L-Selenomethionine + Tetrahydropteroyltri-L-glutamate (R09365, EC 2.1.1.14). Catalysed by 5-methyltetrahydropteroyltriglutamate--homocysteine methyltransferase: metE.
  L-Selenomethionine <=> Selenomethionyl-tRNA(Met). ATP + L-Selenomethionine + tRNA(Met) <=> AMP + Diphosphate + Selenomethionyl-tRNA(Met) (R04773, EC 6.1.1.10). Catalysed by methionyl-tRNA synthetase: metG (CbuK_0316).
  Guanosine 3'-phosphate <=> Guanosine. Guanosine 3'-phosphate + H2O <=> Guanosine + Orthophosphate (R02148, EC 3.1.3.6). Catalysed by 5'/3'-nucleotidase: surE.
  trans-3-Chloro-2-propene-1-ol <=> trans-1,3-Dichloropropene. trans-1,3-Dichloropropene + H2O <=> trans-3-Chloro-2-propene-1-ol + Hydrochloric acid (R05367, EC 3.8.1.5). Catalysed by haloalkane dehalogenase: CbuK_1085.
  cis-3-Chloro-2-propene-1-ol <=> cis-1,3-Dichloropropene. cis-1,3-Dichloropropene + H2O <=> cis-3-Chloro-2-propene-1-ol + Hydrochloric acid (R05368, EC 3.8.1.5). Catalysed by haloalkane dehalogenase: CbuK_1085.
  2-Chloroethanol <=> 1,2-Dichloroethane. 1,2-Dichloroethane + H2O <=> 2-Chloroethanol + Hydrochloric acid (R05284, EC 3.8.1.5). Catalysed by haloalkane dehalogenase: CbuK_1085.
  1-(1-Alkenyl)-sn-glycero-3-phosphoethanolamine <=> O-1-Alk-1-enyl-2-acyl-sn-glycero-3-phosphoethanolamine. O-1-Alk-1-enyl-2-acyl-sn-glycero-3-phosphoethanolamine + H2O <=> 1-(1-Alkenyl)-sn-glycero-3-phosphoethanolamine + Carboxylate (R07379, EC 3.1.1.4). Catalysed by phospholipase A1/A2: CbuK_1371.
  L-Allothreonine <=> L-2-Amino-3-oxobutanoic acid. L-Allothreonine + NADP+ <=> L-2-Amino-3-oxobutanoic acid + NADPH + H+ (R10851, EC 1.1.1.381). Catalysed by 3-hydroxy acid dehydrogenase / malonic semialdehyde reductase: CbuK_1741.
  (S)-2-Aminobutanoate <=> 2-Oxobutanoate. (S)-2-Aminobutanoate + 2-Oxoglutarate <=> 2-Oxobutanoate + L-Glutamate (R10991, EC 2.6.1.42). Catalysed by branched-chain amino acid aminotransferase: CbuK_1649.
  (S)-2-Aminobutanoate <=> gamma-L-Glutamyl-L-2-aminobutyrate. ATP + L-Glutamate + (S)-2-Aminobutanoate <=> ADP + Orthophosphate + gamma-L-Glutamyl-L-2-aminobutyrate (R10993, EC 6.3.2.2). Catalysed by glutamate---cysteine ligase: gshA.
  gamma-L-Glutamyl-L-2-aminobutyrate <=> Ophthalmate. ATP + gamma-L-Glutamyl-L-2-aminobutyrate + Glycine <=> ADP + Orthophosphate + Ophthalmate (R10994, EC 6.3.2.3). Catalysed by glutathione synthase: gshB.
  Acyl-[acyl-carrier protein] <=> Acyl phosphate. Acyl-[acyl-carrier protein] + Orthophosphate <=> Acyl phosphate + Acyl-carrier protein (R12240, EC 2.3.1.274). Catalysed by phosphate acyltransferase: plsX (CbuK_1368).
  Acyl-[acyl-carrier protein] + Malonyl-[acyl-carrier protein] <=> 3-Oxoacyl-[acyl-carrier protein] + CO2 + Acyl-carrier protein (R02768, EC 2.3.1.179). Catalysed by 3-oxoacyl-[acyl-carrier-protein] synthase II: CbuK_0223, fabF.
  1,3,4,6-Tetrachloro-1,4-cyclohexadiene + H2O <=> 2,4,5-Trichloro-2,5-cyclohexadiene-1-ol + Hydrochloric acid (R05369, EC 3.8.1.5). Catalysed by haloalkane dehalogenase: CbuK_1085.
  2,4,5-Trichloro-2,5-cyclohexadiene-1-ol + H2O <=> 2,5-Dichloro-2,5-cyclohexadiene-1,4-diol + Hydrochloric acid (R05370, EC 3.8.1.5). Catalysed by haloalkane dehalogenase: CbuK_1085.

Other genes on the map
  CbuK_0871: YbgT protein [K00424; EC 7.1.1.7]
  CbuK_0917: acyl-CoA desaturase [K00507; EC 1.14.19.1]
  atpB (CbuK_0047): ATP synthase A chain [K02108]
  atpF (CbuK_0049): ATP synthase B chain [K02109]
  atpE (CbuK_0048): ATP synthase C chain [K02110]
  atpA (CbuK_0051): ATP synthase alpha chain [K02111; EC 7.1.2.2, 7.2.2.1]
  atpD (CbuK_0053): ATP synthase beta chain [K02112; EC 7.1.2.2, 7.2.2.1]
  atpH (CbuK_0050): ATP synthase delta chain [K02113]
  atpC (CbuK_0054): ATP synthase epsilon chain [K02114]
  atpG (CbuK_0052): ATP synthase gamma chain [K02115]
  cyoC (CbuK_0799): cytochrome O ubiquinol oxidase subunit III [K02299]
  cyoD (CbuK_0800): cytochrome O ubiquinol oxidase protein [K02300]
  rfaF (CbuK_0347): ADP-heptose--LPS heptosyltransferase II [K02843; EC 2.4.99.24]
  ftsI (CbuK_1932): division specific D,D-transpeptidase [K03587; EC 3.4.16.4]
  ponA (CbuK_0186): multimodular transpeptidase-transglycosylase PBP 1A [K05366; EC 2.4.99.28, 3.4.16.4]
  pbpA (CbuK_1288): cell elongation specific D,D-transpeptidase [K05515; EC 3.4.16.4]
  CbuK_1122: D-alanyl-D-alanine serine-type carboxypeptidase [K07258; EC 3.4.16.4]
  dacB (CbuK_0198): D-alanyl-meso-diaminopimelate endopeptidase [K07259; EC 3.4.16.4, 3.4.21.-]

Modules complete in this genome
  Serine biosynthesis, glycerate-3P => serine (M00020)
  Shikimate pathway, phosphoenolpyruvate + erythrose-4P => chorismate (M00022)
  Adenine ribonucleotide biosynthesis, IMP => ADP,ATP (M00049)
  Guanine ribonucleotide biosynthesis, IMP => GDP,GTP (M00050)
  Pyrimidine ribonucleotide biosynthesis, UMP => UDP/UTP,CDP/CTP (M00052)
  Polyamine biosynthesis, arginine => ornithine => putrescine (M00134)
  Deoxyribonucleotide biosynthesis, ADP/GDP/CDP/UDP => dATP/dGTP/dCTP/dUTP (M00053)
  Leucine degradation, leucine => acetoacetate + acetyl-CoA (M00036)
  CMP-KDO biosynthesis, ribulose-5P => CMP-KDO (M00063)
  Cytochrome bd ubiquinol oxidase (M00153)
  NADH:quinone oxidoreductase, prokaryotes (M00144)
  Succinate dehydrogenase, prokaryotes (M00149)
  Citrate cycle, first carbon oxidation, oxaloacetate => 2-oxoglutarate (M00010)
  Citrate cycle, second carbon oxidation, 2-oxoglutarate => oxaloacetate (M00011)
  Glycolysis, core module involving three-carbon compounds (M00002)
  Gluconeogenesis, oxaloacetate => fructose-6P (M00003)
  PRPP biosynthesis, ribose-5P => PRPP (M00005)
  NAD biosynthesis, aspartate => quinolinate => NAD (M00115)
  Glutathione biosynthesis, glutamate => glutathione (M00118)
  Pentose phosphate pathway, non-oxidative phase, fructose-6P => ribose-5P (M00007)
  Citrate cycle (TCA cycle, Krebs cycle) (M00009)
  Coenzyme A biosynthesis, pantothenate => CoA (M00120)
  Heme biosynthesis, plants and bacteria, glutamate => heme (M00121)
  Biotin biosynthesis, pimeloyl-ACP/CoA => biotin (M00123)
  Glycine cleavage system (M00621)
  Cytochrome o ubiquinol oxidase (M00417)
  F-type ATPase, prokaryotes and chloroplasts (M00157)
  Fatty acid biosynthesis, initiation (M00082)
  Fatty acid biosynthesis, elongation (M00083)
  Pyruvate oxidation, pyruvate => acetyl-CoA (M00307)
  Phosphatidylethanolamine (PE) biosynthesis, PA => PS => PE (M00093)
  Lipoic acid biosynthesis, plants and bacteria, octanoyl-ACP => dihydrolipoyl-E2/H (M00881)
  Pyrimidine deoxyribonucleotide biosynthesis, UDP => dTTP (M00938)
  Proline degradation, proline => glutamate (M00970)
  UDP-GlcNAc biosynthesis, prokaryotes, Fru-6P => UDP-GlcNAc (M00909)
  UDP-MurNAc biosynthesis, Fru-6P => UDP-MurNAc (M00995)
  GDP-L-Fuc biosynthesis, GDP-Man => GDP-L-Fuc (M01016)
  PreQ1 biosynthesis, GTP => 7-Aminomethyl-7-deazaguanine (M00988)
  UDP-GlcA/GalA biosynthesis, UDP-Glc => UDP-GlcA => UDP-GalA (M00999)
  GDP-D-Rha4N biosynthesis, Fru-6P => GDP-D-Rha4N (M01006)
  UDP-MurNAc biosynthesis, anhMurNAc => UDP-MurNAc (M00996)
  Methylcitrate cycle (M00982)
  GDP-Man biosynthesis, Fru-6P => GDP-Man (M01000)
